# Cysteine and methionine metabolism - Helicobacter pylori BM012A
KEGG pathway heb00270
Organism: Helicobacter pylori BM012A (Prokaryotes > Bacteria > Campylobacterota > Helicobacter)
Derived from the reference map by orthology, which does not show that the pathway is active here.
Class: Metabolism > Amino acid metabolism

Cysteine and methionine are sulfur-containing amino acids. Cysteine is synthesized from serine through different pathways in different organism groups. In bacteria and plants, cysteine is converted from serine (via acetylserine) by transfer of hydrogen sulfide. In animals, methionine-derived homocysteine is used as sulfur source and its condensation product with serine (cystathionine) is converted to cysteine. Cysteine is metabolized to pyruvate in multiple routes. Methionine is an essential amino acid, which animals cannot synthesize. In bacteria and plants, methionine is synthesized from aspartate. S-Adenosylmethionine (SAM), synthesized from methionine and ATP, is a methyl group donor in many important transfer reactions including DNA methylation for regulation of gene expression. SAM may also be used to regenerate methionine in the methionine salvage pathway.

Cysteine biosynthesis, serine => cysteine (module M00021, complete in this genome):
Step 1: L-Serine <=> O-Acetyl-L-serine. L-Serine + Acetyl-CoA <=> O-Acetyl-L-serine + CoA (R00586, EC 2.3.1.30). Catalysed by serine O-acetyltransferase: U063_0136.
Step 2: O-Acetyl-L-serine + Hydrogen sulfide => L-Cysteine. O-Acetyl-L-serine + Hydrogen sulfide <=> L-Cysteine + Acetate (R00897, EC 2.5.1.47). Catalysed by cysteine synthase: U063_0450.

Methionine biosynthesis, aspartate => homoserine => methionine (module M00017, partly present):
Step 1: L-Aspartate => 4-Phospho-L-aspartate. ATP + L-Aspartate <=> ADP + 4-Phospho-L-aspartate (R00480, EC 2.7.2.4). Catalysed by aspartate kinase: U063_0118.
Step 2: 4-Phospho-L-aspartate => L-Aspartate 4-semialdehyde. L-Aspartate 4-semialdehyde + Orthophosphate + NADP+ <=> 4-Phospho-L-aspartate + NADPH + H+ (R02291, EC 1.2.1.11). Catalysed by aspartate-semialdehyde dehydrogenase: U063_0162.
Step 3: L-Aspartate 4-semialdehyde <=> L-Homoserine. L-Homoserine + NAD+ <=> L-Aspartate 4-semialdehyde + NADH + H+ (R01773, EC 1.1.1.3). Catalysed by homoserine dehydrogenase: U063_1126. Alternatively: L-Homoserine + NADP+ <=> L-Aspartate 4-semialdehyde + NADPH + H+ (R01775, EC 1.1.1.3). Catalysed by homoserine dehydrogenase: U063_1126.
Step 4: L-Homoserine <=> O-Succinyl-L-homoserine. Reaction R01777. No gene is listed for this step.
Step 5: O-Succinyl-L-homoserine => L-Cystathionine. Reaction R03260. No gene is listed for this step.
Step 6: From the product of step 3: L-Homoserine => O-Phospho-L-homoserine. ATP + L-Homoserine <=> ADP + O-Phospho-L-homoserine (R01771, EC 2.7.1.39). Catalysed by homoserine kinase: U063_1254.
Step 7: O-Phospho-L-homoserine => L-Cystathionine. Reaction R13363. No gene is listed for this step.
Step 8: L-Cystathionine => L-Homocysteine. L-Cystathionine + H2O <=> L-Homocysteine + Ammonia + Pyruvate (R01286, EC 4.4.1.13). Catalysed by cysteine-S-conjugate beta-lyase: U063_0449.
Step 9: L-Homocysteine => L-Methionine. Reaction R00946 or R04405. No gene is listed for this step.

Methionine degradation (module M00035, partly present):
Step 1: L-Methionine => S-Adenosyl-L-methionine. Orthophosphate + Diphosphate + S-Adenosyl-L-methionine <=> ATP + L-Methionine + H2O (R00177, EC 2.5.1.6). Catalysed by S-adenosylmethionine synthetase: U063_0537.
Step 2: S-Adenosyl-L-methionine => S-Adenosyl-L-homocysteine. S-Adenosyl-L-methionine + DNA cytosine <=> S-Adenosyl-L-homocysteine + 5-Methylcytosine in DNA (R04858, EC 2.1.1.37). Catalysed by DNA (cytosine-5)-methyltransferase 1: U063_0051, U063_0369, U063_1189, U063_1437.
Step 3: S-Adenosyl-L-homocysteine => L-Homocysteine. Reaction R00192. No gene is listed for this step.
Step 4: L-Serine + L-Homocysteine => L-Cystathionine. Reaction R01290. No gene is listed for this step.

Further reactions:
- S-Adenosylmethioninamine => 5'-Methylthioadenosine. S-Adenosylmethioninamine + Putrescine <=> 5'-Methylthioadenosine + Spermidine (R01920, EC 2.5.1.16). Catalysed by spermidine synthase: U063_1136.
- 5'-Methylthioadenosine => 5-Methylthio-D-ribose. 5'-Methylthioadenosine + H2O <=> Adenine + 5-Methylthio-D-ribose (R01401, EC 3.2.2.9). Catalysed by adenosylhomocysteine/aminodeoxyfutalosine nucleosidase: U063_0432.
- S-Adenosyl-L-homocysteine => S-Ribosyl-L-homocysteine. S-Adenosyl-L-homocysteine + H2O <=> S-Ribosyl-L-homocysteine + Adenine (R00194, EC 3.2.2.9). Catalysed by adenosylhomocysteine/aminodeoxyfutalosine nucleosidase: U063_0432.
- S-Ribosyl-L-homocysteine => L-Homocysteine. S-Ribosyl-L-homocysteine <=> (S)-4,5-Dihydroxypentane-2,3-dione + L-Homocysteine (R01291, EC 4.4.1.21). Catalysed by S-ribosylhomocysteine lyase: U063_0448.
- 2-Oxobutanoate <=> (S)-2-Aminobutanoate. (S)-2-Aminobutanoate + 2-Oxoglutarate <=> 2-Oxobutanoate + L-Glutamate (R10991, EC 2.6.1.42). Catalysed by branched-chain amino acid aminotransferase: U063_1490.
- L-Cysteine <=> Pyruvate. L-Cysteine + H2O <=> Hydrogen sulfide + Pyruvate + Ammonia (R00782, EC 4.4.1.13). Catalysed by cysteine-S-conjugate beta-lyase: U063_0449.
- 3-Sulfino-L-alanine => 3-Sulfinylpyruvate. 3-Sulfino-L-alanine + 2-Oxoglutarate <=> 3-Sulfinylpyruvate + L-Glutamate (R02619, EC 2.6.1.1). Catalysed by aspartate aminotransferase: U063_0977.
- L-Cysteine <=> Mercaptopyruvate. L-Cysteine + 2-Oxoglutarate <=> Mercaptopyruvate + Glutamate (R00896, EC 2.6.1.1). Catalysed by aspartate aminotransferase: U063_0977.
- L-Cysteate <=> 3-Sulfopyruvate. L-Cysteate + 2-Oxoglutarate <=> 3-Sulfopyruvate + L-Glutamate (R02433, EC 2.6.1.1). Catalysed by aspartate aminotransferase: U063_0977.
- L-Cystine => Thiocysteine. L-Cystine + H2O <=> Pyruvate + Ammonia + Thiocysteine (R02408, EC 4.4.1.13). Catalysed by cysteine-S-conjugate beta-lyase: U063_0449.
- L-Serine => Dehydroalanine. L-Serine <=> Dehydroalanine + H2O (R00590, EC 4.3.1.17). Catalysed by L-serine dehydratase: U063_0471.
- 3-Phosphonooxypyruvate <=> 3-Phospho-D-glycerate. 3-Phospho-D-glycerate + NAD+ <=> 3-Phosphonooxypyruvate + NADH + H+ (R01513, EC 1.1.1.95). Catalysed by D-3-phosphoglycerate dehydrogenase / 2-oxoglutarate reductase: U063_1369.
- O-Phospho-L-serine => L-Cysteine. O-Phospho-L-serine + Hydrogen sulfide <=> L-Cysteine + Orthophosphate (R07274, EC 2.5.1.47). Catalysed by cysteine synthase: U063_0450.

Modules complete in this genome:
- Cysteine biosynthesis, serine => cysteine (M00021)
